A KEGG organism pathway
Organism: Streptomyces prasinus (Prokaryotes > Bacteria > Actinomycetota > Streptomyces) (part 7 of 9)
Derived from the reference map by orthology, which does not show that the pathway is active here.

[Further reactions]
- Protoporphyrin <=> Magnesium protoporphyrin. ATP + Protoporphyrin + Magnesium cation + H2O <=> ADP + Orthophosphate + Magnesium protoporphyrin + 2 H+ (R03877, EC 6.6.1.1). Catalysed by magnesium chelatase subunit D: CP972_08390.
- Heme <=> Heme O. Heme + H2O + trans,trans-Farnesyl diphosphate <=> Heme O + Diphosphate (R07411, EC 2.5.1.141). Catalysed by heme o synthase: CP972_08745.
- Heme O <=> Heme A. Heme O + H2O + 2 Acceptor <=> Heme A + 2 Reduced acceptor (R07412, EC 1.17.99.9). Catalysed by heme a synthase: CP972_08735.
- Heme <=> Biliverdin. Heme + 6 Reduced ferredoxin + 3 Oxygen + 6 H+ <=> Biliverdin + Fe2+ + CO + 6 Oxidized ferredoxin + 3 H2O (R11579, EC 1.14.15.20). Catalysed by heme oxygenase (biliverdin-producing, ferredoxin): CP972_10380.
- Hydroxyproline <=> L-1-Pyrroline-3-hydroxy-5-carboxylate. Hydroxyproline + NAD+ <=> L-1-Pyrroline-3-hydroxy-5-carboxylate + NADH + H+ (R03291, EC 1.5.1.2). Catalysed by pyrroline-5-carboxylate reductase: proC.
- Hydroxyproline <=> L-1-Pyrroline-3-hydroxy-5-carboxylate. Hydroxyproline + NADP+ <=> L-1-Pyrroline-3-hydroxy-5-carboxylate + NADPH + H+ (R03293, EC 1.5.1.2). Catalysed by pyrroline-5-carboxylate reductase: proC.
- alpha-D-Ribose 1-phosphate <=> D-Ribose 5-phosphate (R01057, EC 5.4.2.2). Catalysed by phosphoglucomutase: CP972_02680.
- UMP <=> UTP. UTP + H2O <=> UMP + Diphosphate (R00662, EC 3.6.1.-). Catalysed by nucleoside triphosphate pyrophosphatase: CP972_22445.
- UMP <=> Uridine. UMP + H2O <=> Uridine + Orthophosphate (R00963, EC 3.1.3.5). Catalysed by 5'-nucleotidase: CP972_16940; 5'-nucleotidase: CP972_13555.
- UMP <=> Uracil. UMP + Diphosphate <=> Uracil + 5-Phospho-alpha-D-ribose 1-diphosphate (R00966, EC 2.4.2.9). Catalysed by uracil phosphoribosyltransferase: CP972_18660; pyrimidine operon attenuation protein / uracil phosphoribosyltransferase: pyrR (CP972_06420).
- Thiamin diphosphate <=> Thiamin monophosphate. Thiamin diphosphate + H2O <=> Thiamin monophosphate + Orthophosphate (R00615, EC 3.6.1.-). Catalysed by ribosome biogenesis GTPase / thiamine phosphate phosphatase: rsgA.
- Thiamin diphosphate <=> Thiamin triphosphate. Thiamin diphosphate + ADP <=> Thiamin triphosphate + AMP (R11319, EC 2.7.4.3). Catalysed by adenylate kinase: CP972_21450.
- Inositol 1-phosphate <=> myo-Inositol. Inositol 1-phosphate + H2O <=> myo-Inositol + Orthophosphate (R01185, EC 3.1.3.25). Catalysed by myo-inositol-1(or 4)-monophosphatase: CP972_26545.
- myo-Inositol <=> 2,4,6/3,5-Pentahydroxycyclohexanone. myo-Inositol + NAD+ <=> 2,4,6/3,5-Pentahydroxycyclohexanone + NADH + H+ (R01183, EC 1.1.1.18). Catalysed by myo-inositol 2-dehydrogenase / D-chiro-inositol 1-dehydrogenase: CP972_29190, CP972_31195, CP972_31215.
- 2,4,6/3,5-Pentahydroxycyclohexanone <=> 3D-3,5/4-Trihydroxycyclohexane-1,2-dione. 2,4,6/3,5-Pentahydroxycyclohexanone <=> 3D-3,5/4-Trihydroxycyclohexane-1,2-dione + H2O (R02782, EC 4.2.1.44). Catalysed by inosose dehydratase: CP972_31190.
- 3D-3,5/4-Trihydroxycyclohexane-1,2-dione <=> 5-Deoxy-D-glucuronate. 3D-3,5/4-Trihydroxycyclohexane-1,2-dione + H2O <=> 5-Deoxy-D-glucuronate (R08603, EC 3.7.1.22). Catalysed by 3D-(3,5/4)-trihydroxycyclohexane-1,2-dione acylhydrolase (decyclizing): iolD (CP972_31155).
- 5-Deoxy-D-glucuronate <=> 2-Deoxy-5-keto-D-gluconic acid (R08503, EC 5.3.1.30). Catalysed by 5-deoxy-glucuronate isomerase: iolB (CP972_31160).
- 1-Phosphatidyl-D-myo-inositol <=> Phosphatidyl-myo-inositol monomannoside. GDP-D-mannose + 1-Phosphatidyl-D-myo-inositol <=> GDP + Phosphatidyl-myo-inositol monomannoside (R12038, EC 2.4.1.345). Catalysed by phosphatidyl-myo-inositol alpha-mannosyltransferase: CP972_06600.
- Triacylated phosphatidyl-myo-inositol monomannoside <=> Triacylated phosphatidyl-myo-inositol dimannoside. GDP-D-mannose + Triacylated phosphatidyl-myo-inositol monomannoside <=> GDP + Triacylated phosphatidyl-myo-inositol dimannoside (R12041, EC 2.4.1.346). Catalysed by phosphatidyl-myo-inositol dimannoside synthase: CP972_09800.
- Phosphatidyl-myo-inositol monomannoside <=> Phosphatidyl-myo-inositol dimannoside. GDP-D-mannose + Phosphatidyl-myo-inositol monomannoside <=> GDP + Phosphatidyl-myo-inositol dimannoside (R12040, EC 2.4.1.346). Catalysed by phosphatidyl-myo-inositol dimannoside synthase: CP972_09800.
- Menaquinone <=> Menaquinol. Menaquinone + H+ + NADH <=> Menaquinol + NAD+ (R02964, EC 1.6.5.2). Catalysed by NAD(P)H dehydrogenase (quinone): CP972_16745, CP972_20955.
- 4-Hydroxybenzoate <=> 4-Hydroxybenzaldehyde. 4-Hydroxybenzaldehyde + NAD+ + H2O <=> 4-Hydroxybenzoate + NADH + H+ (R01293, EC 1.2.1.28). Catalysed by benzaldehyde dehydrogenase (NAD): CP972_32150.
- 4-Hydroxybenzoate <=> 3,4-Dihydroxybenzoate. 4-Hydroxybenzoate + Oxygen + NADPH + H+ <=> 3,4-Dihydroxybenzoate + NADP+ + H2O (R01298, EC 1.14.13.2). Catalysed by p-hydroxybenzoate 3-monooxygenase: CP972_02445, CP972_05665.
- 2-Polyprenyl-6-methoxy-1,4-benzoquinone <=> 2-Polyprenyl-3-methyl-6-methoxy-1,4-benzoquinone. 2-Polyprenyl-6-methoxy-1,4-benzoquinone + S-Adenosyl-L-methionine <=> 2-Polyprenyl-3-methyl-6-methoxy-1,4-benzoquinone + S-Adenosyl-L-homocysteine (R08774). Catalysed by demethylmenaquinone methyltransferase / 2-methoxy-6-polyprenyl-1,4-benzoquinol methylase: CP972_20755.
- Links Ubiquinol and Ubiquinone. 2 Ubiquinol + Oxygen + 4 H+ <=> 2 Ubiquinone + 2 H2O + 4 H+ (R11325, EC 7.1.1.7). Catalysed by cytochrome bd ubiquinol oxidase subunit I: CP972_18355; cytochrome bd ubiquinol oxidase subunit II: cydB (CP972_18360).
- L-Homocysteine <=> L-Methionine. S-Methyl-L-methionine + L-Homocysteine <=> 2 L-Methionine (R11063, EC 2.1.1.10). Catalysed by homocysteine S-methyltransferase: CP972_28510.
- meso-2,6-Diaminoheptanedioate <=> UDP-N-acetylmuramoyl-L-alanyl-gamma-D-glutamyl-meso-2,6-diaminopimelate. ATP + UDP-N-acetylmuramoyl-L-alanyl-D-glutamate + meso-2,6-Diaminoheptanedioate <=> ADP + Orthophosphate + UDP-N-acetylmuramoyl-L-alanyl-gamma-D-glutamyl-meso-2,6-diaminopimelate (R02788, EC 6.3.2.13). Catalysed by UDP-N-acetylmuramoyl-L-alanyl-D-glutamate--2,6-diaminopimelate ligase: CP972_09585.
- UDP-N-acetylmuramoyl-L-alanyl-gamma-D-glutamyl-meso-2,6-diaminopimelate <=> UDP-N-acetylmuramoyl-L-alanyl-D-glutamyl-6-carboxy-L-lysyl-D-alanyl-D-alanine. ATP + UDP-N-acetylmuramoyl-L-alanyl-gamma-D-glutamyl-meso-2,6-diaminopimelate + D-Alanyl-D-alanine <=> ADP + Orthophosphate + UDP-N-acetylmuramoyl-L-alanyl-D-glutamyl-6-carboxy-L-lysyl-D-alanyl-D-alanine (R04617, EC 6.3.2.10). Catalysed by UDP-N-acetylmuramoyl-tripeptide--D-alanyl-D-alanine ligase: murF (CP972_09580).
- UDP-N-acetylmuramoyl-L-alanyl-D-glutamyl-6-carboxy-L-lysyl-D-alanyl-D-alanine <=> Undecaprenyl-diphospho-N-acetylmuramoyl-L-alanyl-D-glutamyl-meso-2,6-diaminopimeloyl-D-alanyl-D-alanine. UDP-N-acetylmuramoyl-L-alanyl-D-glutamyl-6-carboxy-L-lysyl-D-alanyl-D-alanine + di-trans,poly-cis-Undecaprenyl phosphate <=> UMP + Undecaprenyl-diphospho-N-acetylmuramoyl-L-alanyl-D-glutamyl-meso-2,6-diaminopimeloyl-D-alanyl-D-alanine (R05630, EC 2.7.8.13). Catalysed by phospho-N-acetylmuramoyl-pentapeptide-transferase: CP972_09575.
- Undecaprenyl-diphospho-N-acetylmuramoyl-L-alanyl-D-glutamyl-meso-2,6-diaminopimeloyl-D-alanyl-D-alanine <=> Undecaprenyl-diphospho-N-acetylmuramoyl-(N-acetylglucosamine)-L-alanyl-D-glutamyl-meso-2,6-diaminopimeloyl-D-alanyl-D-alanine. Undecaprenyl-diphospho-N-acetylmuramoyl-L-alanyl-D-glutamyl-meso-2,6-diaminopimeloyl-D-alanyl-D-alanine + UDP-N-acetyl-alpha-D-glucosamine <=> Undecaprenyl-diphospho-N-acetylmuramoyl-(N-acetylglucosamine)-L-alanyl-D-glutamyl-meso-2,6-diaminopimeloyl-D-alanyl-D-alanine + UDP (R05032, EC 2.4.1.227). Catalysed by UDP-N-acetylglucosamine--N-acetylmuramyl-(pentapeptide) pyrophosphoryl-undecaprenol N-acetylglucosamine transferase: murG (CP972_09560).
- Sucrose <=> D-Glucose + D-Fructose. Sucrose + H2O <=> D-Fructose + D-Glucose (R00801, EC 3.2.1.20). Catalysed by alpha-glucosidase: CP972_06070, CP972_08790, CP972_10225, CP972_17520, CP972_30680.
- UDP-glucose <=> alpha,alpha'-Trehalose 6-phosphate. UDP-glucose + alpha-D-Glucose 6-phosphate <=> UDP + alpha,alpha'-Trehalose 6-phosphate (R02737, EC 2.4.1.15). Catalysed by trehalose 6-phosphate synthase: CP972_16325.
- alpha,alpha'-Trehalose 6-phosphate <=> alpha,alpha-Trehalose. alpha,alpha'-Trehalose 6-phosphate + H2O <=> alpha,alpha-Trehalose + Orthophosphate (R02778, EC 3.1.3.12). Catalysed by trehalose 6-phosphate phosphatase: otsB (CP972_16330).
- Cellulose <=> Cellobiose. Cellulose + H2O <=> Cellulose + Cellobiose (R02886, EC 3.2.1.91). Catalysed by cellulose 1,4-beta-cellobiosidase: CP972_29990.
- Cellobiose <=> D-Glucose. Cellobiose + H2O <=> 2 D-Glucose (R00306, EC 3.2.1.21). Catalysed by beta-glucosidase: CP972_05850, CP972_25670; beta-glucosidase: CP972_02325, CP972_05875, CP972_11965, CP972_13350, CP972_33330.
- Cellulose <=> Cellodextrin. Cellulose + H2O <=> Cellulose + Cellodextrin (R11307, EC 3.2.1.4). Catalysed by endoglucanase: CP972_13540, CP972_31795, CP972_32800.
- Cellodextrin <=> Cellobiose. Cellodextrin + (n-2) H2O <=> (n-2) D-Glucose + Cellobiose (R02887, EC 3.2.1.21). Catalysed by beta-glucosidase: CP972_05850, CP972_25670; beta-glucosidase: CP972_02325, CP972_05875, CP972_11965, CP972_13350, CP972_33330.
- Cellodextrin <=> Cellobiose (R11308, EC 3.2.1.4, 3.2.1.91). Catalysed by endoglucanase: CP972_13540, CP972_31795, CP972_32800; cellulose 1,4-beta-cellobiosidase: CP972_29990.
- beta-D-Glucoside <=> D-Glucose. beta-D-Glucoside + H2O <=> D-Glucose + ROH (R03527, EC 3.2.1.21). Catalysed by beta-glucosidase: CP972_05850, CP972_25670; beta-glucosidase: CP972_02325, CP972_05875, CP972_11965, CP972_13350, CP972_33330.
- D-Glucuronolactone <=> D-Glucarate. D-Glucuronolactone + NAD+ + 2 H2O <=> D-Glucarate + NADH + H+ (R02957, EC 1.2.1.3). Catalysed by aldehyde dehydrogenase (NAD+): CP972_07640, CP972_19965, CP972_22400, CP972_29110.
- 5-Dehydro-4-deoxy-D-glucarate <=> 2,5-Dioxopentanoate. 5-Dehydro-4-deoxy-D-glucarate <=> 2,5-Dioxopentanoate + H2O + CO2 (R02279, EC 4.2.1.41). Catalysed by 5-dehydro-4-deoxyglucarate dehydratase: CP972_08585.
- L-Xylulose <=> L-Xylulose 1-phosphate. ATP + L-Xylulose <=> ADP + L-Xylulose 1-phosphate (R01902, EC 2.7.1.5). Catalysed by rhamnulokinase: CP972_32605.
- O-Succinyl-L-homoserine <=> 2-Oxobutanoate. O-Succinyl-L-homoserine + H2O <=> 2-Oxobutanoate + Succinate + Ammonia (R00999, EC 2.5.1.48). Catalysed by cystathionine gamma-synthase: CP972_22555.
- O-Succinyl-L-homoserine <=> L-Homocysteine. O-Succinyl-L-homoserine + Hydrogen sulfide <=> L-Homocysteine + Succinate (R01288, EC 2.5.1.48). Catalysed by cystathionine gamma-synthase: CP972_22555.
- Indole-3-acetaldehyde <=> Indole-3-acetate. Indole-3-acetaldehyde + NAD+ + H2O <=> Indole-3-acetate + NADH + H+ (R02678, EC 1.2.1.3). Catalysed by aldehyde dehydrogenase (NAD+): CP972_07640, CP972_19965, CP972_22400, CP972_29110.
- (Indol-3-yl)acetamide <=> Indole-3-acetate. (Indol-3-yl)acetamide + H2O <=> Indole-3-acetate + Ammonia (R03096, EC 3.5.1.4). Catalysed by amidase: CP972_17715, CP972_23285.
- 3-Oxoadipyl-CoA <=> 3-Oxoadipate. Succinyl-CoA + 3-Oxoadipate <=> Succinate + 3-Oxoadipyl-CoA (R02990, EC 2.8.3.6). Catalysed by 3-oxoadipate CoA-transferase, alpha subunit: CP972_27460; 3-oxoadipate CoA-transferase, beta subunit: CP972_27465.
- 3,4-Dihydroxy-L-phenylalanine <=> L-Tyrosine. L-Tyrosine + Hydrogen peroxide <=> 3,4-Dihydroxy-L-phenylalanine + H2O (R12611, EC 1.11.2.6). Catalysed by L-tyrosine peroxygenase: CP972_04310.
- L-Formylkynurenine <=> Formylanthranilate. L-Formylkynurenine + H2O <=> Formylanthranilate + L-Alanine (R03936, EC 3.7.1.3). Catalysed by kynureninase: kynU.
- Anthranilate <=> L-Kynurenine. L-Kynurenine + H2O <=> Anthranilate + L-Alanine (R00987, EC 3.7.1.3). Catalysed by kynureninase: kynU.
- 3-Hydroxyanthranilate <=> Cinnavalininate. 2 3-Hydroxyanthranilate + 4 Oxygen <=> Cinnavalininate + 2 Superoxide + 2 Hydrogen peroxide + 2 H+ (R02670, EC 1.11.1.6). Catalysed by catalase: CP972_02825, CP972_12335, CP972_26960.
- Nicotinate D-ribonucleotide <=> Nicotinate. Nicotinate D-ribonucleotide + Diphosphate + ADP + Orthophosphate <=> Nicotinate + 5-Phospho-alpha-D-ribose 1-diphosphate + ATP + H2O + H+ (R01724, EC 6.3.4.21). Catalysed by nicotinate phosphoribosyltransferase: CP972_13940.
- Nicotinate <=> Nicotinamide. Nicotinamide + H2O <=> Nicotinate + Ammonia (R01268, EC 3.5.1.19). Catalysed by nicotinamidase/pyrazinamidase: CP972_13945.
- Nicotinate D-ribonucleotide <=> Deamino-NAD+. Deamino-NAD+ + H2O <=> AMP + Nicotinate D-ribonucleotide (R03004, EC 3.6.1.22). Catalysed by NAD+ diphosphatase: CP972_23665.
- Nicotinate D-ribonucleotide <=> Nicotinate D-ribonucleoside. Nicotinate D-ribonucleotide + H2O <=> Nicotinate D-ribonucleoside + Orthophosphate (R03346, EC 3.1.3.5). Catalysed by 5'-nucleotidase: CP972_16940; 5'-nucleotidase: CP972_13555.
- Nicotinate D-ribonucleoside <=> Nicotinate. Nicotinate D-ribonucleoside + Orthophosphate <=> Nicotinate + alpha-D-Ribose 1-phosphate + H+ (R02295, EC 2.4.2.1). Catalysed by purine-nucleoside phosphorylase: CP972_22420.
- NAD+ <=> NADP+. ATP + NAD+ <=> ADP + NADP+ (R00104, EC 2.7.1.23). Catalysed by NAD+ kinase: CP972_00145, CP972_07925.
- NAD+ <=> Nicotinamide. NAD+ + Histone N6-acetyl-L-lysine + H2O <=> Nicotinamide + Histone-L-lysine + O-Acetyl-ADP-ribose + H+ (R10633, EC 2.3.1.286). Catalysed by NAD-dependent protein deacetylase/lipoamidase: CP972_27150.
- NAD+ <=> Nicotinamide. NAD+ + Protein N6-acetyl-L-lysine + H2O <=> Nicotinamide + Protein lysine + O-Acetyl-ADP-ribose + H+ (R10634, EC 2.3.1.286). Catalysed by NAD-dependent protein deacetylase/lipoamidase: CP972_27150.
- dGDP <=> dGTP. dGTP + Pyruvate <=> dGDP + Phosphoenolpyruvate (R01858, EC 2.7.1.40). Catalysed by pyruvate kinase: pyk.
- dGDP <=> dGMP. ATP + dGMP <=> ADP + dGDP (R02090, EC 2.7.4.8). Catalysed by guanylate kinase: CP972_06375.
- dCDP <=> dCMP. ATP + dCMP <=> ADP + dCDP (R01665, EC 2.7.4.25). Catalysed by CMP/dCMP kinase: CP972_07830.
- Links Enzyme N6-(lipoyl)lysine + 4-Methyl-2-oxopentanoate and [Dihydrolipoyllysine-residue (2-methylpropanoyl)transferase] S-(3-methylbutanoyl)dihydrolipoyllysine. 4-Methyl-2-oxopentanoate + Enzyme N6-(lipoyl)lysine <=> [Dihydrolipoyllysine-residue (2-methylpropanoyl)transferase] S-(3-methylbutanoyl)dihydrolipoyllysine + CO2 (R01702, EC 1.2.4.4). Catalysed by 2-oxoisovalerate dehydrogenase E1 component subunit alpha: pdhA; 2-oxoisovalerate dehydrogenase E1 component subunit beta: CP972_17755, CP972_17820.
- 1,4-beta-D-Mannan <=> D-Mannose. 1,4-beta-D-Mannan + (n-1) H2O <=> n D-Mannose (R01332, EC 3.2.1.78). Catalysed by mannan endo-1,4-beta-mannosidase: CP972_04820.
- L-Alanine <=> Pyruvate. L-Alanine + NAD+ + H2O <=> Pyruvate + Ammonia + NADH + H+ (R00396, EC 1.4.1.1). Catalysed by alanine dehydrogenase: ald (CP972_07890).
- L-Alanine <=> D-Alanine (R00401, EC 5.1.1.1). Catalysed by alanine racemase: alr (CP972_21580).
- L-Citrulline <=> L-Arginine. L-Arginine + H2O <=> L-Citrulline + Ammonia (R00552, EC 3.5.3.6). Catalysed by arginine deiminase: CP972_27350.
- 4-Guanidinobutanamide <=> 4-Guanidinobutanoate. 4-Guanidinobutanamide + H2O <=> 4-Guanidinobutanoate + Ammonia (R03180, EC 3.5.1.4). Catalysed by amidase: CP972_17715, CP972_23285.
- 4-Guanidinobutanoate <=> 4-Aminobutanoate. L-Arginine + 4-Aminobutanoate <=> L-Ornithine + 4-Guanidinobutanoate (R01989, EC 2.1.4.1). Catalysed by glycine amidinotransferase: CP972_22815.
- D-Arginine <=> 5-Guanidino-2-oxopentanoate. D-Arginine + H2O + Oxygen <=> 5-Guanidino-2-oxopentanoate + Ammonia + Hydrogen peroxide (R02923, EC 1.4.3.3). Catalysed by D-amino-acid oxidase: CP972_30860.
- Indole <=> L-Tryptophan. L-Serine + Indole <=> L-Tryptophan + H2O (R00674, EC 4.2.1.20). Catalysed by tryptophan synthase alpha chain: CP972_09320; tryptophan synthase beta chain: trpB.
- 3-Dehydroshikimate <=> Shikimate. Shikimate + NAD+ <=> 3-Dehydroshikimate + NADH + H+ (R06847, EC 1.1.1.24). Catalysed by quinate/shikimate dehydrogenase (NAD+): CP972_30595.
- Pyridoxal phosphate <=> Pyridoxamine phosphate. Pyridoxamine phosphate + H2O + Oxygen <=> Pyridoxal phosphate + Ammonia + Hydrogen peroxide (R00277, EC 1.4.3.5). Catalysed by pyridoxamine 5'-phosphate oxidase: pdxH.
- D-Gluconic acid <=> 6-Phospho-D-gluconate. ATP + D-Gluconic acid <=> ADP + 6-Phospho-D-gluconate (R01737, EC 2.7.1.12). Catalysed by gluconokinase: CP972_07530.
- O-Phospho-L-serine <=> L-Cysteine. O-Phospho-L-serine + Hydrogen sulfide <=> L-Cysteine + Orthophosphate (R07274, EC 2.5.1.47). Catalysed by cysteine synthase: CP972_04720.
- O-Phospho-L-serine <=> S-Sulfo-L-cysteine. O-Phospho-L-serine + Thiosulfate <=> S-Sulfo-L-cysteine + Orthophosphate (R12092, EC 2.8.5.1). Catalysed by S-sulfo-L-cysteine synthase (3-phospho-L-serine-dependent): CP972_26945.
- 3-Hydroxy-9,10-secoandrosta-1,3,5(10)-triene-9,17-dione <=> 3,4-Dihydroxy-9,10-secoandrosta-1,3,5(10)-triene-9,17-dione. 3-Hydroxy-9,10-secoandrosta-1,3,5(10)-triene-9,17-dione + Reduced FMN + Oxygen <=> 3,4-Dihydroxy-9,10-secoandrosta-1,3,5(10)-triene-9,17-dione + FMN + H2O (R09819, EC 1.14.14.12). Catalysed by 3-hydroxy-9,10-secoandrosta-1,3,5(10)-triene-9,17-dione monooxygenase: CP972_28055, CP972_28855, CP972_28905.
- 3-Hydroxy-5,9,17-trioxo-4,5:9,10-disecoandrosta-1(10),2-dien-4-oate <=> 3-[(3aS,4S,7aS)-7a-Methyl-1,5-dioxo-octahydro-1H-inden-4-yl]propanoate. 3-Hydroxy-5,9,17-trioxo-4,5:9,10-disecoandrosta-1(10),2-dien-4-oate + H2O <=> 3-[(3aS,4S,7aS)-7a-Methyl-1,5-dioxo-octahydro-1H-inden-4-yl]propanoate + (2Z,4Z)-2-Hydroxyhexa-2,4-dienoate (R09883, EC 3.7.1.17). Catalysed by 4,5:9,10-diseco-3-hydroxy-5,9,17-trioxoandrosta-1(10),2-diene-4-oate hydrolase: CP972_28850.
- Thymine <=> Thymidine. Thymidine + Orthophosphate <=> Thymine + 2-Deoxy-D-ribose 1-phosphate (R01570, EC 2.4.2.4). Catalysed by thymidine phosphorylase: CP972_22305.
- Thymidine <=> dTMP. ATP + Thymidine <=> ADP + dTMP (R01567, EC 2.7.1.21). Catalysed by thymidine kinase: CP972_26420.
- dTTP <=> dTMP. dTTP + H2O <=> dTMP + Diphosphate (R11323, EC 3.6.1.-). Catalysed by nucleoside triphosphate pyrophosphatase: CP972_22445.
- Thymidine <=> dTMP. dTMP + H2O <=> Thymidine + Orthophosphate (R01569, EC 3.1.3.5). Catalysed by 5'-nucleotidase: CP972_16940; 5'-nucleotidase: CP972_13555.
- 7,8-Diaminononanoate <=> 8-Amino-7-(carboxyamino)nonanoate. 7,8-Diaminononanoate + CO2 <=> 8-Amino-7-(carboxyamino)nonanoate (R12933, EC 6.3.3.3). Catalysed by dethiobiotin synthetase: bioD.
- 3-Hydroxypimeloyl-CoA <=> 3-Oxopimeloyl-CoA. 3-Hydroxypimeloyl-CoA + NAD+ <=> 3-Oxopimeloyl-CoA + NADH + H+ (R05305, EC 1.1.1.35). Catalysed by 3-hydroxyacyl-CoA dehydrogenase / enoyl-CoA hydratase / 3-hydroxybutyryl-CoA epimerase: CP972_30840.
- 3-Oxopimeloyl-CoA <=> Glutaryl-CoA. 3-Oxopimeloyl-CoA + CoA <=> Glutaryl-CoA + Acetyl-CoA (R05586, EC 2.3.1.16). Catalysed by acetyl-CoA acyltransferase: CP972_27915.
- Biotin <=> Biotinyl-5'-AMP. ATP + Biotin <=> Diphosphate + Biotinyl-5'-AMP (R01074, EC 6.3.4.15). Catalysed by BirA family transcriptional regulator, biotin operon repressor / biotin---[acetyl-CoA-carboxylase] ligase: CP972_22465.
- Biotinyl-5'-AMP <=> Holo-[carboxylase]. Biotinyl-5'-AMP + Apo-[carboxylase] <=> AMP + Holo-[carboxylase] (R05145, EC 6.3.4.15). Catalysed by BirA family transcriptional regulator, biotin operon repressor / biotin---[acetyl-CoA-carboxylase] ligase: CP972_22465.
- Urea <=> HCO3-. Urea + 2 H2O <=> HCO3- + 2 Ammonia (R13420, EC 3.5.1.5). Catalysed by urease subunit alpha: ureC (CP972_26460), CP972_31770; urease subunit beta: CP972_26455; urease subunit gamma: CP972_26445; urease subunit gamma/beta: CP972_31765.
- HCO3- <=> CO2. HCO3- + H+ <=> CO2 + H2O (R10092, EC 4.2.1.1). Catalysed by carbonic anhydrase: CP972_09605, CP972_19800.
- alpha-Maltose 1-phosphate <=> Amylose. alpha-Maltose 1-phosphate + Amylose(n) <=> Orthophosphate + Amylose(n+2) (R09994, EC 2.4.99.16). Catalysed by starch synthase (maltosyl-transferring): CP972_02905, CP972_24705.
- Starch <=> Dextrin. Starch <=> Dextrin + Maltose (R02112, EC 3.2.1.1). Catalysed by alpha-amylase: CP972_10195; maltose alpha-D-glucosyltransferase / alpha-amylase: treS (CP972_02910), treS (CP972_24700).
- Maltodextrin <=> Maltose. Maltodextrin + H2O <=> Maltose (R11262, EC 3.2.1.1). Catalysed by alpha-amylase: CP972_10195; maltose alpha-D-glucosyltransferase / alpha-amylase: treS.
- Maltose <=> D-Glucose. Maltose + H2O <=> 2 D-Glucose (R00028, EC 3.2.1.20). Catalysed by alpha-glucosidase: CP972_06070, CP972_08790, CP972_10225, CP972_17520, CP972_30680.
- Maltose <=> alpha,alpha-Trehalose (R01557, EC 5.4.99.16). Catalysed by maltose alpha-D-glucosyltransferase / alpha-amylase: treS.
- Maltose <=> D-Glucose. Amylose + n D-Glucose <=> n Maltose (R05196, EC 2.4.1.25). Catalysed by 4-alpha-glucanotransferase: malQ.
- Maltose <=> alpha-Maltose 1-phosphate. ATP + Maltose <=> ADP + alpha-Maltose 1-phosphate (R09945, EC 2.7.1.175). Catalysed by maltokinase: CP972_02915, CP972_24695.
- 4a-Hydroxytetrahydrobiopterin <=> Dihydrobiopterin. 4a-Hydroxytetrahydrobiopterin <=> Dihydrobiopterin + H2O (R04734, EC 4.2.1.96). Catalysed by 4a-hydroxytetrahydrobiopterin dehydratase: CP972_16580, CP972_29940.
- Naringenin 7-O-beta-D-glucoside <=> Naringin. Naringin + H2O <=> Naringenin 7-O-beta-D-glucoside + beta-L-Rhamnose (R13064, EC 3.2.1.40). Catalysed by alpha-L-rhamnosidase: CP972_13595.
- Naringenin <=> Naringenin 7-O-beta-D-glucoside. Naringenin 7-O-beta-D-glucoside + H2O <=> Naringenin + beta-D-Glucose (R13081, EC 3.2.1.21). Catalysed by beta-glucosidase: CP972_05850, CP972_25670; beta-glucosidase: CP972_02325, CP972_05875, CP972_11965, CP972_13350, CP972_33330.
- L-2,4-Diaminobutanoate <=> 1,3-Diaminopropane. L-2,4-Diaminobutanoate <=> 1,3-Diaminopropane + CO2 (R07650, EC 4.1.1.86). Catalysed by L-2,4-diaminobutyrate decarboxylase: CP972_13270.
- Ectoine <=> 5-Hydroxyectoine. Ectoine + 2-Oxoglutarate + Oxygen <=> 5-Hydroxyectoine + Succinate + CO2 (R08050, EC 1.14.11.55). Catalysed by ectoine hydroxylase: thpD (CP972_08460).
- (S)-4-Hydroxymandelonitrile <=> Dhurrin. Dhurrin + H2O <=> (S)-4-Hydroxymandelonitrile + beta-D-Glucose (R10035, EC 3.2.1.21). Catalysed by beta-glucosidase: CP972_05850, CP972_25670; beta-glucosidase: CP972_02325, CP972_05875, CP972_11965, CP972_13350, CP972_33330.
- N-Acylsphingosine <=> Glucosylceramide. Glucosylceramide + H2O <=> D-Glucose + N-Acylsphingosine (R01498, EC 3.2.1.45). Catalysed by glucosylceramidase: CP972_02350.
- Galactosylceramide <=> GM4. Galactosylceramide + N-Acetylneuraminate <=> GM4 + H2O (R04018, EC 3.2.1.18). Catalysed by sialidase-1: CP972_29505, CP972_31580.
- Reduced FMN <=> FMN. Reduced FMN + NADP+ <=> FMN + NADPH + H+ (R05706, EC 1.5.1.38). Catalysed by FMN reductase: ssuE, CP972_20550.
- Reduced FMN <=> Prenylated FMNH2. Dimethylallyl phosphate + Reduced FMN <=> Prenylated FMNH2 + Orthophosphate (R11225, EC 2.5.1.129). Catalysed by flavin prenyltransferase: CP972_20675.
- Formaldehyde <=> Formate. Formaldehyde + NAD+ + H2O <=> Formate + NADH + H+ (R00604, EC 1.2.1.46). Catalysed by glutathione-independent formaldehyde dehydrogenase: CP972_26985.
- S-(Hydroxymethyl)glutathione <=> S-Formylglutathione. S-(Hydroxymethyl)glutathione + NAD+ <=> S-Formylglutathione + NADH + H+ (R06983, EC 1.1.1.284). Catalysed by S-(hydroxymethyl)glutathione dehydrogenase / alcohol dehydrogenase: CP972_07635, CP972_20470, CP972_31440.
- Trimethylamine <=> Trimethylamine N-oxide. Trimethylamine + NADPH + H+ + Oxygen <=> Trimethylamine N-oxide + NADP+ + H2O (R05623, EC 1.14.13.148). Catalysed by trimethylamine monooxygenase: CP972_27535.
- (GalNAc)2 (GlcA)1 (S)2 <=> DWA-2. G12336 + H2O <=> DWA-2 + N-Acetylgalactosamine 4-sulfate (R07825, EC 3.2.1.35). Catalysed by hyaluronoglucosaminidase: CP972_12710.
- D-Galacturonate <=> D-Galactaro-1,5-lactone. D-Galacturonate + NAD+ <=> D-Galactaro-1,5-lactone + NADH + H+ (R10841, EC 1.1.1.203). Catalysed by uronate dehydrogenase: CP972_08590.
- 5-Oxoproline <=> L-Glutamate. ATP + 5-Oxoproline + 2 H2O <=> ADP + Orthophosphate + L-Glutamate (R00251, EC 3.5.2.9). Catalysed by 5-oxoprolinase (ATP-hydrolysing): CP972_06090.
- Propanoate <=> Propanoyl-CoA. ATP + Propanoate + CoA <=> AMP + Diphosphate + Propanoyl-CoA (R00925, EC 6.2.1.1). Catalysed by acetyl-CoA synthetase: acs, CP972_28700.
- Propanoate <=> Propanoyl phosphate. ATP + Propanoate <=> ADP + Propanoyl phosphate (R01353, EC 2.7.2.1). Catalysed by acetate kinase: CP972_24650.
- D-Tagatose 6-phosphate <=> D-Tagatose 1,6-bisphosphate. D-Tagatose 6-phosphate + ATP <=> D-Tagatose 1,6-bisphosphate + ADP (R03236, EC 2.7.1.11). Catalysed by ATP-dependent phosphofructokinase / diphosphate-dependent phosphofructokinase: CP972_05375, CP972_24665.
- myo-Inositol 4-phosphate <=> myo-Inositol. myo-Inositol 4-phosphate + H2O <=> myo-Inositol + Orthophosphate (R01186, EC 3.1.3.25). Catalysed by myo-inositol-1(or 4)-monophosphatase: CP972_26545.
- Glycerone <=> Glycerone phosphate. Phosphoenolpyruvate + Glycerone <=> Pyruvate + Glycerone phosphate (R01012, EC 2.7.1.121). Catalysed by phosphoenolpyruvate---glycerone phosphotransferase subunit DhaK: dhaK (CP972_04390), CP972_29610; phosphoenolpyruvate---glycerone phosphotransferase subunit DhaL: dhaL (CP972_04395), dhaL (CP972_29615); phosphoenolpyruvate---glycerone phosphotransferase subunit DhaM: CP972_04400.
- 4-Aminobutyraldehyde <=> 4-Aminobutanoate. 4-Aminobutyraldehyde + NADP+ + H2O <=> 4-Aminobutanoate + NADPH + H+ (R01986, EC 1.2.1.3). Catalysed by aldehyde dehydrogenase (NAD+): CP972_07640, CP972_19965, CP972_22400, CP972_29110.
- 4-Aminobutyraldehyde <=> 4-Aminobutanoate. 4-Aminobutyraldehyde + NAD+ + H2O <=> 4-Aminobutanoate + NADH + H+ (R02549, EC 1.2.1.3). Catalysed by aldehyde dehydrogenase (NAD+): CP972_07640, CP972_19965, CP972_22400, CP972_29110.
- Putrescine <=> N-Acetylputrescine. Acetyl-CoA + Putrescine <=> CoA + N-Acetylputrescine (R01154, EC 2.3.1.57). Catalysed by diamine N-acetyltransferase: CP972_16375, CP972_33890.
- Putrescine <=> 4-Aminobutyraldehyde. Putrescine + 2-Oxoglutarate <=> 4-Aminobutyraldehyde + L-Glutamate (R01155, EC 2.6.1.82). Catalysed by putrescine aminotransferase: CP972_11090.
- 3,4-Dihydroxymandelaldehyde <=> 3,4-Dihydroxyphenylethyleneglycol. 3,4-Dihydroxyphenylethyleneglycol + NAD+ <=> 3,4-Dihydroxymandelaldehyde + NADH + H+ (R04880, EC 1.1.1.1). Catalysed by S-(hydroxymethyl)glutathione dehydrogenase / alcohol dehydrogenase: CP972_07635, CP972_20470, CP972_31440.
- Creatinine <=> Creatine. Creatinine + H2O <=> Creatine (R01884, EC 3.5.2.10). Catalysed by creatinine amidohydrolase: CP972_30560.
- L-Glutamate 5-semialdehyde <=> L-Glutamate. L-Glutamate 5-semialdehyde + NAD+ + H2O <=> L-Glutamate + NADH + H+ (R00245, EC 1.2.1.88). Catalysed by 1-pyrroline-5-carboxylate dehydrogenase: pruA.
- Parapyruvate <=> Pyruvate. Parapyruvate <=> 2 Pyruvate (R00008, EC 4.1.3.17). Catalysed by 4-hydroxy-4-methyl-2-oxoglutarate aldolase: ligK (CP972_00305).
- Arabinan <=> L-Arabinose. Arabinan + H2O <=> Arabinan + L-Arabinose (R01762, EC 3.2.1.55). Catalysed by alpha-L-arabinofuranosidase: CP972_11505.
- Lactose <=> alpha-D-Glucose + D-Galactose. Lactose + H2O <=> alpha-D-Glucose + D-Galactose (R01678, EC 3.2.1.23). Catalysed by beta-galactosidase: CP972_28555.
- Raffinose <=> Sucrose. Raffinose + H2O <=> D-Galactose + Sucrose (R01103, EC 3.2.1.22). Catalysed by alpha-galactosidase: CP972_31685.
- Melibiose <=> D-Glucose. Melibiose + H2O <=> D-Galactose + D-Glucose (R01101, EC 3.2.1.22). Catalysed by alpha-galactosidase: CP972_31685.
- D-Gal alpha 1->6D-Gal alpha 1->6D-Glucose <=> D-Galactose. D-Gal alpha 1->6D-Gal alpha 1->6D-Glucose + H2O <=> D-Galactose + Melibiose (R05549, EC 3.2.1.22). Catalysed by alpha-galactosidase: CP972_31685.
- Raffinose <=> Stachyose. Stachyose + H2O <=> Raffinose + D-Galactose (R03634, EC 3.2.1.22). Catalysed by alpha-galactosidase: CP972_31685.
- sn-Glycerol 3-phosphate <=> Glycerol. sn-Glycerol 3-phosphate + H2O <=> Glycerol + Orthophosphate (R00841, EC 3.1.3.21). Catalysed by glycerol-1-phosphatase: CP972_07960.
- sn-Glycerol 3-phosphate <=> Glycerone phosphate. sn-Glycerol 3-phosphate + NAD+ <=> Glycerone phosphate + NADH + H+ (R00842, EC 1.1.1.94). Catalysed by glycerol-3-phosphate dehydrogenase (NAD(P)+): CP972_25255.
- sn-Glycerol 3-phosphate <=> Glycerone phosphate. sn-Glycerol 3-phosphate + NADP+ <=> Glycerone phosphate + NADPH + H+ (R00844, EC 1.1.1.94). Catalysed by glycerol-3-phosphate dehydrogenase (NAD(P)+): CP972_25255.
- sn-Glycerol 3-phosphate <=> Glycerol. ATP + Glycerol <=> ADP + sn-Glycerol 3-phosphate (R00847, EC 2.7.1.30). Catalysed by glycerol kinase: glpK (CP972_07415), glpK (CP972_26995).
- sn-Glycerol 3-phosphate <=> Glycerone phosphate. sn-Glycerol 3-phosphate + FAD <=> Glycerone phosphate + FADH2 (R00848, EC 1.1.5.3). Catalysed by glycerol-3-phosphate dehydrogenase: CP972_02605, CP972_07420, CP972_21765.
- Acylglycerone phosphate <=> O-Alkylglycerone phosphate. Acylglycerone phosphate + Long-chain alcohol <=> O-Alkylglycerone phosphate + Long-chain acid anion (R04311, EC 2.5.1.26). Catalysed by alkyldihydroxyacetonephosphate synthase: CP972_02595.
- 1,2-Diacyl-sn-glycerol <=> Phosphatidate. ATP + 1,2-Diacyl-sn-glycerol <=> ADP + Phosphatidate (R02240, EC 2.7.1.107). Catalysed by diacylglycerol kinase (ATP): CP972_07265.
- N-Acetyl-D-glucosamine 6-phosphate <=> D-Glucosamine 6-phosphate. N-Acetyl-D-glucosamine 6-phosphate + H2O <=> D-Glucosamine 6-phosphate + Acetate (R02059, EC 3.5.1.25). Catalysed by N-acetylglucosamine-6-phosphate deacetylase: nagA (CP972_16350).
- N-Acetyl-D-glucosamine 6-phosphate <=> N-Acetyl-D-mannosamine 6-phosphate (R02087, EC 5.1.3.9). Catalysed by N-acylglucosamine-6-phosphate 2-epimerase: CP972_29520.
- N-Acetyl-D-glucosamine 6-phosphate <=> N-Acetylmuramic acid 6-phosphate. (R)-Lactate + N-Acetyl-D-glucosamine 6-phosphate <=> N-Acetylmuramic acid 6-phosphate + H2O (R08555, EC 4.2.1.126). Catalysed by N-acetylmuramic acid 6-phosphate etherase: murQ (CP972_16280).
- cis-4-Hydroxy-D-proline <=> 1-Pyrroline-4-hydroxy-2-carboxylate. cis-4-Hydroxy-D-proline + Oxygen <=> 1-Pyrroline-4-hydroxy-2-carboxylate + Hydrogen peroxide (R04221, EC 1.4.3.3). Catalysed by D-amino-acid oxidase: CP972_30860.
- 1-Aminocyclopropane-1-carboxylate <=> 2-Oxobutanoate. 1-Aminocyclopropane-1-carboxylate + H2O <=> 2-Oxobutanoate + Ammonia (R00997, EC 3.5.99.7). Catalysed by 1-aminocyclopropane-1-carboxylate deaminase: CP972_23940.
- Lactosylceramide <=> Globotriaosylceramide. H2O + Globotriaosylceramide <=> D-Galactose + Lactosylceramide (R05961, EC 3.2.1.22). Catalysed by alpha-galactosidase: CP972_31685.

The pathway described above: Metabolic pathways - Streptomyces prasinus
KEGG pathway spra01100
